Alanine, aspartate and glutamate metabolism in Yarrowia lipolytica
Subsystem of Genome-scale model of Yarrowia lipolytica W29 (yhong075-sketch/iyali26_gem), a genome-scale metabolic model of Yarrowia lipolytica. It holds 14 reactions and 12 genes.

reaction | equation | compartment | EC | gene rule | PMID
1-pyrroline-5-carboxylate dehydrogenase | 1-pyrroline-5-carboxylate + 2 H2O + NAD + H+_p+1 → L-glutamate + NADH | mitochondria | 1.2.1.88 | YALI1_B12993g [YALI1B12993g] | -
aspartate transaminase | 2-oxoglutarate + L-aspartate ⇌ L-glutamate + oxaloacetate | mitochondria | 2.6.1.1 | YALI1_B03198g [YALI1B03198g] or YALI1_F36966g [YALI1F36966g] | -
L-alanine transaminase | 2-oxoglutarate + L-alanine ⇌ pyruvate + L-glutamate | mitochondria | 2.6.1.2, 2.6.1.1, 2.6.1.5 | YALI1_D08125g [YALI1D08125g] | -
aspartate transaminase | 2-oxoglutarate + L-aspartate ⇌ L-glutamate + oxaloacetate | peroxisome | 2.6.1.1 | YALI1_B03198g [YALI1B03198g] or YALI1_F36966g [YALI1F36966g] | -
3-oxalomalate glyoxylate-lyase (oxaloacetate-forming) | 3-oxalomalate + 3 H+_p+1 ⇌ glyoxylate + oxaloacetate | cytoplasm | 4.1.3.13 | - | -
alanine glyoxylate aminotransferase | L-alanine + glyoxylate → pyruvate + L-glycine | cytoplasm | 2.6.1.44 | YALI1_E19852g [YALI1E19852g] | -
aspartate transaminase | 2-oxoglutarate + L-aspartate ⇌ L-glutamate + oxaloacetate | cytoplasm | 2.6.1.1 | YALI1_B03198g [YALI1B03198g] or YALI1_F36966g [YALI1F36966g] | -
glutamate dehydrogenase (NAD) | H2O + L-glutamate + NAD → ammonium + 2-oxoglutarate + NADH | cytoplasm | 1.4.1.2, 1.4.1.14, 1.4.1.3, 1.4.1.4 | COBRAProtein363 [YALI1E11943g] | -
glutamate dehydrogenase (NADP) | H+_p+1 + ammonium + NADPH + 2-oxoglutarate → H2O + NADP(+)_C21H28N7O17P3 + L-glutamate | cytoplasm | 1.4.1.4, 1.4.1.13, 1.4.1.3 | YALI1_F23664g [YALI1F23664g] | -
glutamine synthetase | ammonium + L-glutamate + ATP → phosphate + L-glutamine + ADP | cytoplasm | 6.3.1.2 | COBRAProtein367 [YALI1F00821g] | -
asparagine synthase (glutamine-hydrolysing) | H2O + L-glutamine + ATP + L-aspartate → L-glutamate + AMP + diphosphate + L-asparagine | cytoplasm | 6.3.5.4 | YALI1_A13454g [YALI1A13454g] or YALI1_F35822g [YALI1F35822g] | -
L-Glutamate:ammonia ligase (ADP-forming) | ammonium + L-glutamate + ATP → phosphate + L-glutamine + ADP | cytoplasm | 6.3.1.2 | YALI1_D16151g [YALI1D16151g] or COBRAProtein367 [YALI1F00821g] | -
glutamate synthase (NADH2) | 2-oxoglutarate + NADH + L-glutamine → 2 L-glutamate + NAD | cytoplasm | 1.4.1.14 | YALI1_B26112g [YALI1B26112g] | -
glutaminase | H2O + L-glutamine → ammonium + L-glutamate | cytoplasm | 3.5.1.2, 1.4.1.13, 1.4.1.14, 1.4.7.1, 2.6.1.85 | - | -